Biotin metabolism in Bacillus cereus LCT BC244
Subsystem of AGORA2 Bacillus cereus LCT BC244, a genome-scale metabolic model of Bacillus cereus LCT BC244, version 2.01. It holds 20 reactions and 14 genes.

reaction | equation | compartment | EC | gene rule | PMID
8-amino-7-oxononanoate synthase | L-alanine + H+ + Pimeloyl-CoA ⇌ 8-Amino-7-oxononanoate + CO2 + CoA | cytosol | 2.3.1.47 | - | -
adenosylmethionine-8-amino-7-oxononanoate transaminase | 8-Amino-7-oxononanoate + S-Adenosyl-L-methionine ⇌ S-Adenosyl-4-methylthio-2-oxobutanoate + 7,8-Diaminononanoate | cytosol | 2.6.1.62 | 1163722.3.2514.peg or 1163722.3.3127.peg or 1163722.3.794.peg | -
dethiobiotin synthase | ATP + CO2 + 7,8-Diaminononanoate → ADP + Dethiobiotin + 3 H+ + phosphate | cytosol | 6.3.3.3 | 1163722.3.795.peg | -
Biotin synthase | S-Adenosyl-L-methionine + Dethiobiotin + Sulfur → Biotin + 5-Deoxyadenosine + H+ + L-methionine | cytosol | 2.8.1.6 | 1163722.3.799.peg | -
Biotin-amide amidohydrolase | Biotin amide + H2O ⇌ Biotin + Ammonium | cytosol | - | WP_001001582.1 or UWI_RS0125545 or UWI_RS0113130 or WP_000436679.1 | -
Biotin-[Acetyl Coenzyme A-Carboxylase] Ligase | ATP + Biotin + H+ → Biotinyl-5-AMP + Diphosphate | cytosol | 6.2.1.11, 6.3.4.10, 6.3.4.11, 6.3.4.15, 6.3.4.9 | WP_000486740.1 | -
biotin-[acetyl-CoA-carboxylase] ligase, irreversible | Biotinyl-5-AMP + Diphosphate → ATP + Biotin + H+ | cytosol | 6.2.1.11, 6.3.4.9, 6.3.4.10, 6.3.4.11, 6.3.4.15 | WP_000486740.1 | -
Holocarboxylase Synthestase (Biotin Protein Ligase) | Apocarboxylase (Lys residue) + Biotinyl-5-AMP → AMP + Holocarboxylase (biotin covalent bound to Lys residue of apoC) + H+ | cytosol | - | WP_000486740.1 | -
biotin-carboxyl-carrier-protein:carbon-dioxide ligase (ADP-forming) | Holocarboxylase (biotin covalent bound to Lys residue of apoC) + ATP + Bicarbonate → ADP + Carboxybiotin-carboxyl-carrier protein + H+ + phosphate | cytosol | - | (UWI_RS0104175 and unknown genes and UWI_RS0104170) or WP_000196793.1 | -
Biotinidase (Biotin) | Biocytin + H2O → Biotin + L-lysine | cytosol | 3.5.1.12 | WP_001001582.1 or UWI_RS0125545 or UWI_RS0113130 or WP_000436679.1 | -
Malonyl-CoA methyltransferase BioC | S-Adenosyl-L-methionine + Malonyl-CoA → S-Adenosyl-L-homocysteine + Malonyl-CoA methyl ester | cytosol | 2.1.1.197 | - | -
Malonyl-CoA condensation catalyzed by FabH | H+ + Malonyl-[acyl-carrier protein] + Malonyl-CoA methyl ester → 3-ketoglutaryl-ACP methyl ester + CO2 + CoA | cytosol | - | - | -
3-ketoacyl-ACP-reductase (FabG) | 3-ketoglutaryl-ACP methyl ester + H+ + NADPH → 3-hydroxyglutaryl-ACP methyl ester + NADP+ | cytosol | - | - | -
3-hydroxyacyl-ACP-dehydratase (FabZ) | 3-hydroxyglutaryl-ACP methyl ester → Enoylglutaryl-ACP methyl ester + H2O | cytosol | - | - | -
Enoyl-ACP-reductase (FabI) | Enoylglutaryl-ACP methyl ester + H+ + NADPH → Glutaryl-ACP methyl ester + NADP+ | cytosol | - | - | -
Glutaryl-ACP condensation catalyzed by FabB or FabF | Glutaryl-ACP methyl ester + H+ + Malonyl-[acyl-carrier protein] → 3-ketopimeloyl-ACP methyl ester + acyl carrier protein + CO2 | cytosol | - | - | -
3-ketoacyl-ACP-reductase (FabG) | 3-ketopimeloyl-ACP methyl ester + H+ + NADPH → 3-hydroxypimeloyl-ACP methyl ester + NADP+ | cytosol | - | - | -
3-hydroxyacyl-ACP-dehydratase (FabZ) | 3-hydroxypimeloyl-ACP methyl ester → Enoylpimeloyl-ACP methyl ester + H2O | cytosol | - | - | -
Enoyl-ACP-reductase (FabI) | Enoylpimeloyl-ACP methyl ester + H+ + NADPH → NADP+ + Pimeloyl-ACP methyl ester | cytosol | - | - | -
Cleavage of ester from pimeloyl-ACP methyl ester (BioH) | H2O + Pimeloyl-ACP methyl ester → H+ + methanol + Pimeloyl-ACP | cytosol | 3.1.1.85 | 1163722.3.797_4.peg | -

Genes: 1163722.3.2514.peg, 1163722.3.3127.peg, 1163722.3.794.peg, WP_001001582.1, UWI_RS0125545, UWI_RS0113130, WP_000436679.1, WP_000486740.1, UWI_RS0104175, UWI_RS0104170, WP_000196793.1, 1163722.3.799.peg, 1163722.3.795.peg, 1163722.3.797_4.peg